Glycerolipid metabolism in Mycobacterium leprae (strain TN)
Subsystem of Path2Models BMID000000142004, a genome-scale metabolic model of Mycobacterium leprae (strain TN). It holds 5 reactions and 4 genes.
The model assigns no subsystems; reactions are grouped by the KEGG pathway of their KEGG reaction, so a group may be only a fragment of its pathway. Arrows are two-way because the pipeline did not curate directions.

1. acyl-CoA:1-acyl-sn-glycerol-3-phosphate 2-O-acyltransferase (MNXR7806_i), EC 2.3.1.51
   a 1,2-diacylglycerol-3-phosphate + CoA <-> 1-acyl-sn-glycerol 3-phosphate + acyl-CoA  (intracellular)
   Genes: ML0892
   KEGG R02241

2. acyl-CoA:sn-glycerol-3-phosphate 1-O-acyltransferase (MNXR6027_i), EC 2.3.1.15
   CoA + 1-acyl-sn-glycerol 3-phosphate <-> acyl-CoA + sn-glycerol 3-phosphate(2-)  (intracellular)
   Genes: ML1246
   KEGG R00851

3. ATP:glycerol 3-phosphotransferase (MNXR2771_i), EC 2.7.1.30
   H(+) + sn-glycerol 3-phosphate(2-) + ADP <-> ATP + alditol  (intracellular)
   Genes: ML2314
   KEGG R00847

4. sn-glycerol-3-phosphate phosphohydrolase (MNXR2452_i), EC 3.1.3.21
   H2O + sn-glycerol 3-phosphate(2-) <-> alditol + phosphate  (intracellular)
   Genes: ML2314
   KEGG R00841

5. D-Glyceraldehyde:NAD+ oxidoreductase (MNXR2740_i), EC 1.2.1.3
   H2O + D-glyceraldehyde + NAD(+) <-> 2 H(+) + NADH(2-) + D-glycerate  (intracellular)
   Genes: ML2639
   KEGG R01752